Lysine degradation - Brucella abortus bv. 6 870
KEGG pathway babr00310
Organism: Brucella abortus bv. 6 870 (Prokaryotes > Bacteria > Alphaproteobacteria > Brucella)
The steps and any description are KEGG's general ones. This genome's genes are matched to them by orthology.
Class: Metabolism > Amino acid metabolism

[Reactions]
- 5-Oxopentanoate <=> Glutarate. 5-Oxopentanoate + NAD+ + H2O <=> Glutarate + NADH + H+ (R02401, EC 1.2.1.20). Catalysed by succinate-semialdehyde dehydrogenase / glutarate-semialdehyde dehydrogenase: DO74_2093, DO74_2576, DO74_278.
- (S)-2-Hydroxyglutarate => 2-Oxoglutarate. (S)-2-Hydroxyglutarate + Quinone <=> 2-Oxoglutarate + Hydroquinone (R12217, EC 1.1.5.13). Catalysed by (S)-2-hydroxyglutarate dehydrogenase: DO74_2643.
- Glutarate => Glutaryl-CoA. Glutarate + Succinyl-CoA <=> Glutaryl-CoA + Succinate (R13035, EC 2.8.3.-). Catalysed by glutaryl-CoA transferase: DO74_2233.
- Glutaryl-CoA => Crotonoyl-CoA. Glutaryl-CoA + Electron-transferring flavoprotein <=> Crotonoyl-CoA + Reduced electron-transferring flavoprotein + CO2 (R02488, EC 1.3.8.6). Catalysed by glutaryl-CoA dehydrogenase: DO74_798.
- Crotonoyl-CoA => (S)-3-Hydroxybutanoyl-CoA. (S)-3-Hydroxybutanoyl-CoA <=> Crotonoyl-CoA + H2O (R03026, EC 4.2.1.17). Catalysed by enoyl-CoA hydratase: DO74_1861, DO74_2564; 3-hydroxyacyl-CoA dehydrogenase / enoyl-CoA hydratase / 3-hydroxybutyryl-CoA epimerase: DO74_2846.
- (S)-3-Hydroxybutanoyl-CoA <=> Acetoacetyl-CoA. (S)-3-Hydroxybutanoyl-CoA + NAD+ <=> Acetoacetyl-CoA + NADH + H+ (R01975, EC 1.1.1.35). Catalysed by 3-hydroxyacyl-CoA dehydrogenase / enoyl-CoA hydratase / 3-hydroxybutyryl-CoA epimerase: DO74_2846.
- Acetoacetyl-CoA => Acetyl-CoA. 2 Acetyl-CoA <=> CoA + Acetoacetyl-CoA (R00238, EC 2.3.1.9). Catalysed by acetyl-CoA C-acetyltransferase: phbA (DO74_162), DO74_2845, DO74_3166.
- D-Lysine <=> 6-Amino-2-oxohexanoate (R13034). Catalysed by D-lysine oxidase: DO74_3000.
- Delta1-Piperideine-2-carboxylate => L-Pipecolate. L-Pipecolate + NADP+ <=> Delta1-Piperideine-2-carboxylate + NADPH + H+ (R02203, EC 1.5.1.21). Catalysed by delta1-piperideine-2-carboxylate reductase: DO74_2219.
- L-Pipecolate => (S)-2,3,4,5-Tetrahydropyridine-2-carboxylate. (S)-2,3,4,5-Tetrahydropyridine-2-carboxylate <=> L-Pipecolate (R08414). Catalysed by L-pipecolate oxidase: DO74_2742.
- L-2-Aminoadipate 6-semialdehyde <=> L-2-Aminoadipate (R13037). Catalysed by L-aminoadipate-semialdehyde dehydrogenase: DO74_2738.
- 2-Oxoadipate => (R)-2-Hydroxyglutarate. 2-Oxoadipate + Oxygen <=> (R)-2-Hydroxyglutarate + CO2 (R13011, EC 1.13.11.93). Catalysed by 2-oxoadipate dioxygenase/decarboxylase: DO74_2739.
- [Dihydrolipoyllysine-residue succinyltransferase] S-glutaryldihydrolipoyllysine => Glutaryl-CoA. Glutaryl-CoA + Enzyme N6-(dihydrolipoyl)lysine <=> CoA + [Dihydrolipoyllysine-residue succinyltransferase] S-glutaryldihydrolipoyllysine (R02571, EC 2.3.1.61). Catalysed by 2-oxoglutarate dehydrogenase E2 component (dihydrolipoamide succinyltransferase): sucB (DO74_22).
- Enzyme N6-(dihydrolipoyl)lysine => Enzyme N6-(lipoyl)lysine. Enzyme N6-(dihydrolipoyl)lysine + NAD+ <=> Enzyme N6-(lipoyl)lysine + NADH + H+ (R07618, EC 1.8.1.4). Catalysed by dihydrolipoyl dehydrogenase: lpdA (DO74_26), lpdA (DO74_3095), lpdA (DO74_758).
- D-Lysine <=> 6-Amino-2-oxohexanoate. D-Lysine + 2-Oxo acid <=> 6-Amino-2-oxohexanoate + D-Amino acid (R02851, EC 2.6.1.21). Catalysed by D-alanine transaminase: DO74_2713.
- 4-Trimethylammoniobutanal => 4-Trimethylammoniobutanoate. 4-Trimethylammoniobutanal + NAD+ + H2O <=> 4-Trimethylammoniobutanoate + NADH + H+ (R03283, EC 1.2.1.3). Catalysed by aldehyde dehydrogenase (NAD+): DO74_1665, DO74_2633, aldA (DO74_2958).
